Pentose phosphate pathway in Lacticaseibacillus paracasei
Subsystem of Lactobacillus paracasei strain 1316.rep2_LPAR (Tjmoutinho/Lactobacillus), a genome-scale metabolic model of Lacticaseibacillus paracasei. It holds 17 reactions and 19 genes.
The model file names no subsystems; reactions are grouped by the subsystem or pathway that their identifiers have in BiGG, VMH, KEGG or MetaCyc, so a group may be only a fragment of its pathway.

reaction | equation | compartment | EC | gene rule | PMID
rxn01108_c: beta-D-Glucose:NAD+ 1-oxoreductase | NAD + beta-D-Glucose <=> NADH + H+ + Gluconolactone | cytosol | 1.1.1.118, 1.1.1.47 | 1597_._18_._peg_._2617 or 1597_._18_._peg_._2617 | -
rxn01109_c: beta-D-Glucose:NADP+ 1-oxoreductase | NADP + beta-D-Glucose <=> NADPH + H+ + Gluconolactone | cytosol | 1.1.1.119, 1.1.1.47 | 1597_._18_._peg_._2617 or 1597_._18_._peg_._2617 | -
rxn00772_c: ATP:D-ribose 5-phosphotransferase | ATP + D-Ribose <=> ADP + H+ + ribose-5-phosphate | cytosol | 2.7.1.15 | 1597_._18_._peg_._2596 | -
rxn00770_c: ATP:D-ribose-5-phosphate diphosphotransferase | ATP + ribose-5-phosphate <=> AMP + H+ + PRPP | cytosol | 2.7.6.1 | 1597_._18_._peg_._2226 or 1597_._18_._peg_._661 | -
rxn00778_c: D-Ribose 1,5-phosphomutase | Ribose 1-phosphate <=> ribose-5-phosphate | cytosol | 5.4.2.2, 5.4.2.7 | 1597_._18_._peg_._255 or 1597_._18_._peg_._2893 | -
rxn01123_c: ATP:2-dehydro-3-deoxy-D-gluconate 6-phosphotransferase | ATP + 2-keto-3-deoxygluconate <=> ADP + H+ + 2-Keto-3-deoxy-6-phosphogluconate | cytosol | 2.7.1.178, 2.7.1.45 | 1597_._18_._peg_._2144 or 1597_._18_._peg_._2604 | -
rxn08647_c: ATP:(R)-glycerate 2-phosphotransferase | ATP + Glycerate <=> ADP + H+ + 2-Phospho-D-glycerate | cytosol | 2.7.1.-, 2.7.1.165, 2.7.1.31 | 1597_._18_._peg_._1176 | -
rxn01986_c: 2-Deoxy-D-ribose 1-phosphate 1,5-phosphomutase | deoxyribose-1-phosphate <=> deoxyribose-5-phosphate | cytosol | 5.4.2.7 | 1597_._18_._peg_._255 | -
rxn00784_c: 2-deoxy-D-ribose-5-phosphate acetaldehyde-lyase (D-glyceraldehyde-3-phosphate-forming) | deoxyribose-5-phosphate <=> Acetaldehyde + Glyceraldehyde3-phosphate | cytosol | 4.1.2.4 | 1597_._18_._peg_._1757 or 1597_._18_._peg_._256 | -
rxn01333_c: sedoheptulose-7-phosphate:D-glyceraldehyde-3-phosphate glyceronetransferase | Glyceraldehyde3-phosphate + Sedoheptulose7-phosphate <=> D-fructose-6-phosphate + D-Erythrose4-phosphate | cytosol | 2.2.1.2 | 1597_._18_._peg_._2524 | -
rxn01987_c: Deoxyribokinase | ADP + H+ + deoxyribose-5-phosphate <=> ATP + Thyminose | cytosol | 2.7.1.15 | 1597_._18_._peg_._2596 | -
rxn01275_c: ATP:D-Gluconate 6-phosphotransferase | ATP + GLCN <=> ADP + H+ + 6-Phospho-D-gluconate | cytosol | 2.7.1.12 | 1597_._18_._peg_._1060 or 1597_._18_._peg_._1060 | -
rxn01115_c: 6-Phospho-D-gluconate:NADP+ 2-oxidoreductase (decarboxylating) | NADP + 6-Phospho-D-gluconate => NADPH + CO2 + D-Ribulose5-phosphate | cytosol | 1.1.1.351, 1.1.1.44 | 1597_._18_._peg_._1061 or 1597_._18_._peg_._1161 | -
rxn01116_c: D-Ribulose-5-phosphate 3-epimerase | D-Ribulose5-phosphate <=> D-Xylulose5-phosphate | cytosol | 5.1.3.1 | 1597_._18_._peg_._1849 | -
rxn01187_c: D-Xylulose 5-phosphate D-glyceraldehyde-3-phosphate-lyase (adding phosphate; acetyl-phosphate-forming) | Phosphate + D-Xylulose5-phosphate => H2O + Glyceraldehyde3-phosphate + Acetylphosphate | cytosol | 4.1.2.22, 4.1.2.9 | 1597_._18_._peg_._569 | -
rxn01975_c: beta-D-Glucose-6-phosphate:NADP+ 1-oxoreductase | NADP + beta-D-Glucose 6-phosphate <=> NADPH + H+ + 6-phospho-D-glucono-1-5-lactone | cytosol | 1.1.1.49 | 1597_._18_._peg_._1325 | -
rxn01476_c: 6-Phospho-D-glucono-1,5-lactone lactonohydrolase | H2O + 6-phospho-D-glucono-1-5-lactone => H+ + 6-Phospho-D-gluconate | cytosol | 3.1.1.31 | 1597_._18_._peg_._709 | -